AGORA 1.03 Bifidobacterium longum longum ATCC 55813: Alanine and aspartate metabolism
Organism: Bifidobacterium longum longum ATCC 55813
8 reactions and 13 genes.

1. Alanine Racemase (ALAR), EC 5.1.1.1
   L-alanine ⇌ D-alanine  (cytosol)
   Genes: 548480.3.peg.228

2. D-alanine--D-alanine ligase (EC 6.3.2.4) (ALAALA)
   2 D-alanine + ATP → ADP + D-Alanyl-D-alanine + H+ + phosphate  (cytosol)
   Genes: 548480.3.peg.1799

3. argininosuccinate synthase, reversible (ARGSSr)
   L-aspartate(1-) + ATP + L-citrulline ⇌ AMP + N(omega)-(L-Arginino)succinate + H+ + Diphosphate  (cytosol)
   Genes: 548480.3.peg.133

4. Argininosuccinate Lyase (ARGSL), EC 4.3.2.1
   N(omega)-(L-Arginino)succinate ⇌ L-argininium(1+) + Fumarate  (cytosol)
   Genes: 548480.3.peg.132 or 548480.3.peg.819

5. Asparagine Synthase (Glutamine-Hydrolysing) (ASNS1), EC 6.3.5.4
   L-aspartate(1-) + ATP + L-glutamine + H2O → AMP + L-asparagine + L-glutamate(1-) + H+ + Diphosphate  (cytosol)

6. Aspartate Transaminase (ASPTA), EC 2.6.1.1
   2-Oxoglutarate + L-aspartate(1-) ⇌ L-glutamate(1-) + Oxaloacetate  (cytosol)
   Genes: 548480.3.peg.1096 or 548480.3.peg.1126 or 548480.3.peg.1559 or 548480.3.peg.221 or 548480.3.peg.751

7. asparagine synthetase (ASNS2), EC 6.3.1.1, 6.3.5.4
   L-aspartate(1-) + ATP + Ammonium → AMP + L-asparagine + H+ + Diphosphate  (cytosol)

8. L-aspartase (ASPT), EC 4.3.1.1
   L-aspartate(1-) → Fumarate + Ammonium  (cytosol)
   Genes: (548480.3.peg.1679 and 548480.3.peg.1680) or 548480.3.peg.1806

Genes: 548480.3.peg.1799, 548480.3.peg.228, 548480.3.peg.132, 548480.3.peg.819, 548480.3.peg.133, 548480.3.peg.1679, 548480.3.peg.1680, 548480.3.peg.1806, 548480.3.peg.1096, 548480.3.peg.1126, 548480.3.peg.1559, 548480.3.peg.221, 548480.3.peg.751